One subsystem of Synechocystis sp. PCC 6803 (krotlkpt/syn6803), a genome-scale metabolic model of Synechocystis sp. PCC 6803: 6 reactions and 5 genes.
The model file names no subsystems; reactions are grouped by the subsystem or pathway that their identifiers have in BiGG, VMH, KEGG or MetaCyc, so a group may be only a fragment of its pathway.

1. PT0027, EC 1.2.2.1
   2 Oxidized plastocyanin_tll [thylakoid lumen] + Formate_cyt [cytosol] => 2 H+_cyt [cytosol] + 2 Reduced plastocyanin_tll [thylakoid lumen] + CO2_cyt [cytosol]
   Genes: sll1359

2. GM0018, EC 1.1.1.60
   H+_cyt + NADPH_cyt + 2-Hydroxy-3-oxopropanoate_cyt => NADP+_cyt + D-Glycerate_cyt  (cytosol)
   Genes: slr0229

3. AG0038, EC 4.1.3.16
   D-4-Hydroxy-2-oxoglutarate_cyt => Glyoxylate_cyt + Pyruvate_cyt  (cytosol)
   Genes: sll0107

4. GM0020, EC 1.2.3.5
   H2O_cyt + Glyoxylate_cyt + Oxygen_cyt => H2O2_cyt + Oxalate_cyt  (cytosol)
   Genes: sll1556

5. GM0016, EC 2.6.1.45
   L-Serine_cyt + Glyoxylate_cyt <=> Hydroxypyruvate_cyt + Glycine_cyt  (cytosol)
   Genes: sll1559

6. PT0034, EC 1.2.2.1
   Formate_cyt [cytosol] + 2 Oxidized plastocyanin_pps [periplasmatic space] => CO2_cyt [cytosol] + 2 Reduced plastocyanin_pps [periplasmatic space] + 2 H+_cyt [cytosol]
   Genes: sll1359

Subsystem: Glyoxylate and dicarboxylate metabolism